One subsystem of Mergem of Model Exported from COBRA Toolbox translated to bigg (mergem v1.1.0) (felipeg210303/GEMcompare), a genome-scale metabolic model of an organism or community that the file does not name: 4 reactions.
The model file names no subsystems; reactions are grouped by the subsystem or pathway that their identifiers have in BiGG, VMH, KEGG or MetaCyc, so a group may be only a fragment of its pathway.

- 2 H+ + 5,10-Methylenetetrahydrofolate + Nicotinamide adenine dinucleotide phosphate - reduced -> 5-Methyltetrahydrofolate + Nicotinamide adenine dinucleotide phosphate in the cytoplasm. 5 10 methylenetetrahydrofolatereductase  NADPH, no gene assigned.
- 5,10-Methylenetetrahydrofolate + Nicotinamide adenine dinucleotide <-> 5,10-Methenyltetrahydrofolate + Nicotinamide adenine dinucleotide - reduced in the cytoplasm. Methylenetetrahydrofolate dehydrogenase  NAD (EC 1.5.1.15), no gene assigned.
- H2O + 5,10-Methenyltetrahydrofolate <-> 10-Formyltetrahydrofolate + H+ in the cytoplasm. Methenyltetrahydrofolate cyclohydrolase (EC 1.5.1.15, 3.5.4.9), no gene assigned.
- 4-Aminobenzoate + 6-hydroxymethyl-dihydropterin pyrophosphate -> Dihydropteroate + Diphosphate in the cytoplasm. Dihydropteroate synthase (EC 2.5.1.15), no gene assigned.

Subsystem: Folate Metabolism